Lactobacillus vini DSM 20605 (Tjmoutinho/Lactobacillus): Lysine biosynthesis
Organism: Liquorilactobacillus vini DSM 20605
7 reactions and 4 genes.
The model file names no subsystems; reactions are grouped by the subsystem or pathway that their identifiers have in BiGG, VMH, KEGG or MetaCyc, so a group may be only a fragment of its pathway.

- H2O + N-acetyl-LL-2,6-diaminopimelate <-> Acetate + LL-2,6-Diaminopimelate in the cytosol. N6-Acetyl-LL-2,6-diaminoheptanedioate amidohydrolase (EC 3.5.1.47), encoded by 1133569_._4_._peg_._1961.
- LL-2,6-Diaminopimelate <-> meso-2,6-Diaminopimelate in the cytosol. LL-2,6-Diaminoheptanedioate 2-epimerase (EC 5.1.1.7), encoded by 1133569_._4_._peg_._121.
- H+ + meso-2,6-Diaminopimelate <-> CO2 + L-Lysine in the cytosol. meso-2,6-diaminoheptanedioate carboxy-lyase (L-lysine-forming) (EC 4.1.1.20), encoded by 1133569_._4_._peg_._278.
- ATP + meso-2,6-Diaminopimelate + UDP-N-acetylmuramoyl-L-alanyl-D-glutamate -> ADP + Phosphate + H+ + UDP-N-acetylmuramoyl-L-alanyl-D-gamma-glutamyl-meso-2-6-diaminopimelate in the cytosol. UDP-N-acetylmuramoyl-L-alanyl-D-glutamate:(L)-meso-2,6-diaminoheptanedioate gamma-ligase (ADP-forming) (EC 6.3.2.13), no gene assigned.
- ATP + Ala-Ala + UDP-N-acetylmuramoyl-L-alanyl-D-gamma-glutamyl-meso-2-6-diaminopimelate -> ADP + Phosphate + H+ + UDP-N-acetylmuramoyl-L-alanyl-D-glutamyl-6-carboxy-L-lysyl-D-alanyl- D-alanine in the cytosol. UDP-N-acetylmuramoyl-L-alanyl-D-glutamyl-meso-2,6-diaminoheptanedioate:D-alanyl-D-alanine ligase(ADP-forming) (EC 6.3.2.10, 6.3.2.15), no gene assigned.
- L-2-Amino-6-oxopimelate -> H2O + H+ + tetrahydrodipicolinate in the cytosol. rxn03012 (EC 3.5.99.-), no gene assigned.
- H2O + Acetyl-CoA + tetrahydrodipicolinate <-> CoA + L-2-Acetamido-6-oxopimelate in the cytosol. Acetyl-CoA:L-2,3,4,5-tetrahydrodipicolinate N2-acetyltransferase (EC 2.3.1.89), encoded by 1133569_._4_._peg_._1962.

Genes: 1133569_._4_._peg_._1962, 1133569_._4_._peg_._121, 1133569_._4_._peg_._1961, 1133569_._4_._peg_._278